# Phospholipid Biosynthesis CL(14:0/16:1(9Z)/19:0cycw7/14:0) (SMP0592867, PW630115)

Organism: Escherichia coli (strain SMS-3-5 / SECEC)
Category: Metabolite Pathway / Metabolic
Propagated by homology from PW001043

## Description
Phospholipids are membrane components in E. coli. The major phospholipids of E. coli are phosphatidylethanolamine, phosphatidylglycerol, and cardiolipin. All phospholipids contain sn-glycerol-3-phosphate esterified with fatty acids at the sn-1 and sn-2 positions. The reaction starts from a glycerone phosphate (dihydroxyacetone phosphate) produced in glycolysis. The glycerone phosphate is transformed into an sn-glycerol 3-phosphate (glycerol 3 phosphate) by NADPH-driven glycerol-3-phosphate dehydrogenase. sn-Glycerol 3-phosphate is transformed to a 1-acyl-sn-glycerol 3-phosphate (lysophosphatidic acid). This can be achieved by an sn-glycerol-3-phosphate acyltransferase that interacts either with a long-chain acyl-CoA or with an acyl-[acp]. The 1-acyl-sn-glycerol 3-phosphate is transformed into a 1,2-diacyl-sn-glycerol 3-phosphate (phosphatidic acid) through a 1-acylglycerol-3-phosphate O-acyltransferase. This compound is then converted into a CPD-diacylglycerol through a CTP phosphatidate cytididyltransferase. CPD-diacylglycerol can be transformed either into an L-1-phosphatidylserine or an L-1-phosphatidylglycerol-phosphate through a phosphatidylserine synthase or a phosphatidylglycerophosphate synthase, respectively. The L-1-phosphatidylserine transforms into L-1-phosphatidylethanolamine through a phosphatidylserine decarboxylase. On the other hand, L-1-phosphatidylglycerol-phosphate gets transformed into an L-1-phosphatidyl-glycerol through a phosphatidylglycerophosphatase. These 2 products combine to produce a cardiolipin and an ethanolamine. The L-1 phosphatidyl-glycerol can also interact with cardiolipin synthase resulting in a glycerol and a cardiolipin.

## References
PMID 8041620, PMID 9278503, PMID 16738553, PMID 10074094, PMID 6251087, PMID 6997313, PMID 1557036, PMID 2995358, PMID 2002065, PMID 9205837, PMID 3042771, PMID 7610040, PMID 3003065, PMID 8195097, PMID 9097040, PMID 2846511, PMID 8940025